blankName (QuantitativeBiology/ai-hackathon-humangem): Bile acid biosynthesis (part 1 of 2)
Organism: Homo sapiens
256 reactions and 94 genes.

1. cholesterol,NADPH-hemoprotein reductase:oxygen oxidoreductase (7alpha-hydroxylating) (MAR01581), EC 1.14.13.17
   cholesterol + H+ + NADPH + O2 → 7alpha-hydroxycholesterol + H2O + NADP+  (endoplasmic reticulum)
   Genes: CYP7A1
   Evidence: PMID 1591235, 2106520, 7288293

2. 7alpha-Hydroxycholesterol:NAD+ 3-oxidoreductase (MAR01584), EC 1.1.1.181
   7alpha-hydroxycholesterol + NAD+ → 7alpha-hydroxycholest-4-en-3-one + H+ + NADH  (endoplasmic reticulum)
   Genes: HSD3B7

3. 7alpha-hydroxycholest-4-en-3-one,[reduced NADPH---hemoprotein reductase]:oxygen oxidoreductase (12alpha-hydroxylating) (MAR01589), EC 1.14.13.95
   7alpha-hydroxycholest-4-en-3-one + H+ + NADPH + O2 → 7alpha,12alpha-dihydroxycholest-4-en-3-one + H2O + NADP+  (endoplasmic reticulum)
   Genes: CYP8B1
   Evidence: PMID 1591235, 6806291

4. MAR01590, EC 1.14.13.95
   7alpha-hydroxycholest-4-en-3-one + H+ + NADH + O2 → 7alpha,12alpha-dihydroxycholest-4-en-3-one + H2O + NAD+  (endoplasmic reticulum)
   Genes: CYP8B1

5. Cholest-5-Ene-3Beta, 7Alpha-Diol:NAD+ 3-Oxidoreductase Bile Acid Biosynthesis (MAR02184), EC 1.1.1.181
   25-hydroxycholesterol + NADP+ ⇌ 7alpha-hydroxycholest-4-en-3-one + H+ + NADPH  (endoplasmic reticulum)
   Genes: HSD3B7
   Evidence: PMID 12679481

6. Cholest-5-ene-3beta,7alpha-diol:NAD+ 3-oxidoreductase (MAR01585), EC 1.1.1.181
   7alpha-hydroxycholesterol + NADP+ → 7alpha-hydroxycholest-4-en-3-one + H+ + NADPH  (endoplasmic reticulum)
   Genes: HSD3B7
   Evidence: PMID 12679481

7. 7alpha-Hydroxy-5beta-cholestan-3-one:NADP+ delta4-oxidoreductase (MAR01595), EC 1.3.1.3, 1.3.99.6
   7alpha,12alpha-dihydroxycholest-4-en-3-one + H+ + NADPH → 7alpha,12alpha-dihydroxy-5beta-cholestan-3-one + NADP+  (cytosol)
   Genes: AKR1D1
   Evidence: PMID 7508385

8. 3alpha,7alpha,12alpha-Trihydroxy-5beta-cholestane:NAD+ oxidoreductase (B-specific) (MAR01598), EC 1.1.1.50
   7alpha,12alpha-dihydroxy-5beta-cholestan-3-one + H+ + NADH → 5beta-cholestan-3alpha,7alpha,12alpha-triol + NAD+  (cytosol)
   Genes: AKR1C4
   Evidence: PMID 1591235, 3459552

9. MAR01604, EC 1.14.13.15
   5beta-cholestan-3alpha,7alpha,12alpha-triol + H+ + NADPH + O2 → 5beta-cholestane-3alpha,7alpha,12alpha,26-tetrol + H2O + NADP+  (cytosol)
   Genes: CYP27A1
   Evidence: PMID 1591235, 271969, 4026854, 7077149

10. MAR01608, EC 1.14.13.15
   5beta-cholestane-3alpha,7alpha,12alpha,26-tetrol + NAD+ → 3alpha,7alpha,12alpha-trihydroxy-5beta-cholestan-26-al + H+ + NADH  (cytosol)
   Genes: CYP27A1
   Evidence: PMID 1591235, 6338006

11. 3alpha,7alpha,12alpha-Trihydroxy-5beta-cholestan-26-al:NAD+ 26-oxidoreductase (MAR01611), EC 1.14.13.15
   3alpha,7alpha,12alpha-trihydroxy-5beta-cholestan-26-al + H2O + NAD+ → 3alpha,7alpha,12alpha-trihydroxy-5beta-cholestanate + 2 H+ + NADH  (cytosol)
   Genes: CYP27A1
   Evidence: PMID 1591235, 5723340, 5914340

12. 3alpha,7alpha,12alpha-trihydroxy-5beta-cholestanoate:CoA ligase (AMP-forming) (MAR01627), EC 6.2.1.7
   3alpha,7alpha,12alpha-trihydroxy-5beta-cholestanate + ATP + CoA → 25(R)THCA-CoA + AMP + PPi  (cytosol)
   Genes: SLC27A5 or SLC27A2
   Evidence: PMID 10479480, 10749848, 11980911

13. MAR03210
   H2O + NADP+ + 3alpha,7alpha,12alpha-trihydroxy-5beta-cholestan-27-al ⇌ 3alpha,7alpha,12alpha-trihydroxy-5beta-cholestanate + 2 H+ + NADPH  (cytosol)
   Evidence: PMID 9210654, 9660774

14. Aldehyde Dehydrogenase (NAD+) (MAR03815), EC 1.2.1.3
   3alpha,7alpha,12alpha-trihydroxy-5beta-cholestanate + 2 H+ + NADH ⇌ H2O + NAD+ + 3alpha,7alpha,12alpha-trihydroxy-5beta-cholestan-27-al  (cytosol)
   Genes: ALDH3A1 or ALDH9A1
   Evidence: PMID 1591235

15. MAR03774
   5beta-cholestane-3alpha,7alpha,12alpha,27,27-pentaol ⇌ H2O + 3alpha,7alpha,12alpha-trihydroxy-5beta-cholestan-27-al  (cytosol)
   Evidence: PMID 9210654, 9660774

16. MAR01803, EC 1.14.13.15
   3alpha,7alpha,12alpha-trihydroxy-5beta-cholestan-26-al + H+ + NADH ⇌ 5beta-cholestane-3alpha,7alpha,12alpha,27-tetraol + NAD+  (cytosol)
   Genes: CYP27A1
   Evidence: PMID 9660774

17. MAR01804, EC 1.14.13.-
   5beta-cholestane-3alpha,7alpha,12alpha,27-tetraol + H+ + NADPH + O2 → 5beta-cholestane-3alpha,7alpha,12alpha,27,27-pentaol + H2O + NADP+  (cytosol)
   Genes: CYP2E1 or CYP27A1
   Evidence: PMID 9210654, 9660774

18. MAR03766
   5beta-cholestane-3alpha,7alpha,12alpha,26-tetrol + H+ + NADPH + O2 → 5beta-cholestane-3alpha,7alpha,12alpha,27,27-pentaol + H2O + NADP+  (cytosol)
   Evidence: PMID 9210654, 9660774

19. Quinine 3-Monooxygenase (MAR02887), EC 1.14.13.67
   5beta-cholestan-3alpha,7alpha,12alpha-triol + H+ + NADPH + O2 → H2O + NADP+ + 5beta-cholestane-3alpha,7alpha,12alpha,25-tetrol  (cytosol)
   Evidence: PMID 10706592, 11454857, 9931427

20. Quinine 3-Monooxygenase (MAR02893), EC 1.14.13.67
   H+ + NADPH + O2 + 5beta-cholestane-3alpha,7alpha,12alpha,25-tetrol → H2O + NADP+ + 5beta-cholestane-3alpha,7alpha,12alpha,23,25-pentol  (cytosol)
   Evidence: PMID 10706592, 11454857, 9931427

21. Quinine 3-Monooxygenase (MAR02933), EC 1.14.13.67
   H+ + NADPH + O2 + 5beta-cholestane-3alpha,7alpha,12alpha,25-tetrol → H2O + NADP+ + 5beta-cholestane-3alpha,7alpha,12alpha,24r,25-pentol  (cytosol)
   Evidence: PMID 10706592, 11454857, 9931427

22. Quinine 3-Monooxygenase (MAR02934), EC 1.14.13.67
   H+ + NADPH + O2 + 5beta-cholestane-3alpha,7alpha,12alpha,25-tetrol → H2O + NADP+ + 5beta-cholestane-3alpha,7alpha,12alpha,25,27-pentol  (cytosol)
   Evidence: PMID 10706592, 11454857, 9931427

23. 3alpha,7alpha,12alpha-Trihydroxy-5beta-cholestane:NADP+ oxidoreductase (B-specific) (MAR01599), EC 1.1.1.50, 1.1.1.213
   7alpha,12alpha-dihydroxy-5beta-cholestan-3-one + H+ + NADPH → 5beta-cholestan-3alpha,7alpha,12alpha-triol + NADP+  (cytosol)
   Genes: AKR1C2 or AKR1C1 or AKR1C3 or AKR1C4
   Evidence: PMID 1591235, 3459552

24. MAR01605, EC 1.14.13.15
   5beta-cholestan-3alpha,7alpha,12alpha-triol + H+ + NADPH + O2 → 5beta-cholestane-3alpha,7alpha,12alpha,26-tetrol + H2O + NADP+  (mitochondria)
   Genes: CYP27A1
   Evidence: PMID 1708392, 2019602, 9660774

25. MAR01609, EC 1.14.13.15
   5beta-cholestane-3alpha,7alpha,12alpha,26-tetrol + NAD+ → 3alpha,7alpha,12alpha-trihydroxy-5beta-cholestan-26-al + H+ + NADH  (mitochondria)
   Genes: CYP27A1

26. MAR01613, EC 1.14.13.15
   3alpha,7alpha,12alpha-trihydroxy-5beta-cholestan-26-al + NADH + O2 → 3alpha,7alpha,12alpha-trihydroxy-5beta-cholestanate + H2O + NAD+  (mitochondria)
   Genes: CYP27A1

27. MAR03214
   3alpha,7alpha,12alpha-trihydroxy-5beta-cholestan-27-al + H2O + NADP+ ⇌ 3alpha,7alpha,12alpha-trihydroxy-5beta-cholestanate + 2 H+ + NADPH  (mitochondria)
   Genes: CYP27A1
   Evidence: PMID 9210654, 9660774

28. Aldehyde Dehydrogenase (NAD+) (MAR03817), EC 1.2.1.3
   3alpha,7alpha,12alpha-trihydroxy-5beta-cholestanate + 2 H+ + NADH → 3alpha,7alpha,12alpha-trihydroxy-5beta-cholestan-27-al + H2O + NAD+  (mitochondria)
   Genes: ALDH2 or ALDH1B1 or ALDH7A1
   Evidence: PMID 1591235

29. MAR01806, EC 1.14.13.15
   3alpha,7alpha,12alpha-trihydroxy-5beta-cholestan-27-al + H+ + NADH ⇌ 5beta-cholestane-3alpha,7alpha,12alpha,27-tetraol + NAD+  (mitochondria)
   Genes: CYP27A1
   Evidence: PMID 9660774

30. MAR01802, EC 1.14.13.-
   5beta-cholestan-3alpha,7alpha,12alpha-triol + H+ + NADPH + O2 ⇌ 5beta-cholestane-3alpha,7alpha,12alpha,27-tetraol + H2O + NADP+  (mitochondria)
   Genes: CYP2E1 or CYP27A1
   Evidence: PMID 9660774, 9660774, 9210654

31. MAR01805, EC 1.14.13.-
   5beta-cholestane-3alpha,7alpha,12alpha,27-tetraol + H+ + NADPH + O2 → 5beta-cholestane-3alpha,7alpha,12alpha,27,27-pentaol + H2O + NADP+  (mitochondria)
   Genes: CYP2E1 or CYP27A1
   Evidence: PMID 9210654, 9660774

32. MAR01807, EC 1.14.13.15
   3alpha,7alpha,12alpha-trihydroxy-5beta-cholestan-27-al + H2O ⇌ 5beta-cholestane-3alpha,7alpha,12alpha,27,27-pentaol  (mitochondria)
   Genes: CYP27A1
   Evidence: PMID 9210654, 9660774

33. MAR03209, EC 1.14.13.67
   5beta-cholestane-3alpha,7alpha,12alpha,26-tetrol + NAD+ ⇌ 3alpha,7alpha,12alpha-trihydroxy-5beta-cholestan-27-al + H+ + NADH  (mitochondria)
   Genes: CYP27A1
   Evidence: PMID 9660774

34. MAR01614, EC 1.14.13.15
   3alpha,7alpha,12alpha-trihydroxy-5beta-cholestan-26-al + NADPH + O2 → 3alpha,7alpha,12alpha-trihydroxy-5beta-cholestanate + H2O + NADP+  (mitochondria)
   Genes: CYP27A1
   Evidence: PMID 1708392, 9660774

35. MAR01610, EC 1.14.13.15
   5beta-cholestane-3alpha,7alpha,12alpha,26-tetrol + NADP+ → 3alpha,7alpha,12alpha-trihydroxy-5beta-cholestan-26-al + H+ + NADPH  (mitochondria)
   Genes: CYP27A1
   Evidence: PMID 1708392, 9660774

36. MAR03768
   5beta-cholestane-3alpha,7alpha,12alpha,26-tetrol + H+ + NADPH + O2 → 5beta-cholestane-3alpha,7alpha,12alpha,27,27-pentaol + H2O + NADP+  (mitochondria)
   Genes: CYP27A1
   Evidence: PMID 9210654, 9660774

37. 3alpha,7alpha,12alpha-trihydroxy-5beta-cholestanoate:CoA ligase (AMP-forming) (MAR01624), EC 6.2.1.7
   3alpha,7alpha,12alpha-trihydroxy-5beta-cholestanate + ATP + CoA → 25(R)THCA-CoA + AMP + PPi  (endoplasmic reticulum)
   Genes: SLC27A5 or SLC27A2
   Evidence: PMID 10198260, 3183523, 8301225

38. Alpha-Methylacyl Coenzyme A Racemase (MAR00071), EC 5.1.99.4
   25(R)THCA-CoA → 25(S)THCA-CoA  (endoplasmic reticulum)
   Genes: AMACR

39. 3alpha,7alpha,12alpha-trihydroxy-5beta-cholestanoate:CoA ligase (AMP-forming) (MAR01625), EC 6.2.1.7
   3alpha,7alpha,12alpha-trihydroxy-5beta-cholestanate + ATP + CoA → 25(R)THCA-CoA + AMP + PPi  (peroxisome)
   Genes: SLC27A5 or SLC27A2

40. 3alpha,7alpha,12alpha-trihydroxy-5beta-cholestan-26-oyl-CoA 25-epimerase (MAR01632), EC 5.1.99.4
   25(R)THCA-CoA → 25(S)THCA-CoA  (peroxisome)
   Genes: AMACR
   Evidence: PMID 11864182, 11060344, 10709654, 11060344, 11060344

41. MAR01638, EC 1.3.3.6, 1.17.99.-
   25(S)THCA-CoA + FADH2 + O2 → 3alpha,7alpha,12alpha-trihydroxy-5beta-cholest-24-enoyl-CoA + FAD + 2 H2O  (peroxisome)
   Genes: ACOX3 or ACOX1
   Evidence: PMID 11356170, 8943006

42. (24R,25R)-3alpha,7alpha,12alpha,24-tetrahydroxy-5beta-cholestanoyl-CoA hydro-lyase [(24E)-3alpha,7alpha,12alpha-trihydroxy-5beta-cholest-24-enoyl-CoA-forming] (MAR01642), EC 4.2.1.107
   3alpha,7alpha,12alpha-trihydroxy-5beta-cholest-24-enoyl-CoA + H2O → (24R,25R)3alpha,7alpha,12alpha,24-tetrahydroxy-5beta-cholestanoyl-CoA  (peroxisome)
   Genes: ACAA1 and EHHADH and HSD17B4
   Evidence: PMID 8902629, 10709654

43. (24R,25R)-3alpha,7alpha,12alpha,24-tetrahydroxy-5beta-cholestanoyl-CoA:NAD+ oxidoreductase (MAR01646), EC 1.1.1.35, 1.1.1.211
   (24R,25R)3alpha,7alpha,12alpha,24-tetrahydroxy-5beta-cholestanoyl-CoA + NAD+ → 3alpha,7alpha,12alpha-trihydroxy-5beta-24-oxocholestanoyl-CoA + H+ + NADH  (peroxisome)
   Genes: ACAA1 and EHHADH and HSD17B4
   Evidence: PMID 11330072, 10709654

44. 3alpha,7alpha,12alpha-trihydroxy-5beta-cholanoyl-CoA:propanoyl-CoA C-acyltransferase (MAR01652), EC 2.3.1.176, 2.3.1.16
   3alpha,7alpha,12alpha-trihydroxy-5beta-24-oxocholestanoyl-CoA + CoA → choloyl-CoA + propanoyl-CoA  (peroxisome)
   Genes: ACAA1 or SCP2 or MYO5B
   Evidence: PMID 1121274, 11356164, 6378901

45. choloyl-CoA hydrolase (MAR01663), EC 3.1.2.27
   choloyl-CoA + H2O → cholate + CoA + H+  (peroxisome)
   Genes: ACOT8
   Evidence: PMID 11454857, 10944470, 10817395, 11673457

46. Choloyl-CoA:glycine N-choloyltransferase (MAR01667), EC 2.3.1.65
   choloyl-CoA + taurine → CoA + taurocholate  (peroxisome)
   Genes: BAAT
   Evidence: PMID 10884298, 12239217, 12543708, 15026425, 3741411, 6884990

47. Bile Acid Coenzyme A: Amino Acid N-Acyltransferase (MAR00083), EC 2.3.1.65
   choloyl-CoA + glycine → CoA + glycocholate  (peroxisome)
   Genes: BAAT

48. MAR01659
   ATP [cytosol] + choloyl-CoA [cytosol] + H2O [cytosol] → ADP [cytosol] + choloyl-CoA [peroxisome] + H+ [cytosol] + Pi [cytosol]
   Genes: IDH3G or PDZD4 or ABCD1 or SLC6A8 or PNCK or SRPK3 or BCAP31
   Evidence: PMID 18619829, 6469982

49. choloyl-CoA hydrolase (MAR01660), EC 3.1.2.27
   choloyl-CoA + H2O → cholate + CoA + H+  (cytosol)
   Genes: ACOT8
   Evidence: PMID 10884298

50. MAR01830, EC 1.14.13.17
   cholate + H2O + NADP+ → 3alpha,12alpha-dihydroxy-5beta-cholanate + H+ + NADPH + O2  (cytosol)
   Genes: CYP7A1
   Evidence: PMID 12393855, 11344576

51. MAR01832, EC 6.2.1.7
   3alpha,12alpha-dihydroxy-5beta-cholanate + ATP + CoA → AMP + deoxycholoyl-CoA + PPi  (cytosol)
   Genes: SLC27A5 or SLC27A2
   Evidence: PMID 6639941

52. MAR01835, EC 2.3.1.65
   CoA + H+ + taurodeoxycholate ⇌ deoxycholoyl-CoA + taurine  (cytosol)
   Genes: BAAT
   Evidence: PMID 11980911, 11980911, 10884298

53. MAR10069
   deoxycholoyl-CoA + glycine → CoA + glycodeoxycholate  (cytosol)

54. Glycodeoxycholate amidohydrolase (MAR01834), EC 3.5.1.24
   3alpha,12alpha-dihydroxy-5beta-cholanate + glycine + H+ ⇌ glycodeoxycholate + H2O  (cytosol)

55. Glycodeoxycholic acid sulfotransferase (MAR12242), EC 2.8.2.14
   glycodeoxycholate + PAPS → H+ + PAP + Glycodeoxycholic acid 3-sulfate  (cytosol)
   Genes: SULT2A1
   Evidence: PMID 16949895, 19131563, 25210150

56. 3'-Phosphoadenylylsulfate:taurolithocholate sulfotransferase (MAR01843), EC 2.8.2.14
   PAPS + taurolithocholate ⇌ H+ + PAP + sulfotaurolithocholate  (cytosol)
   Genes: SULT2A1

57. Choloyl-CoA:glycine N-choloyltransferase (MAR01668), EC 2.3.1.65
   choloyl-CoA + taurine → CoA + taurocholate  (cytosol)
   Genes: BAAT
   Evidence: PMID 10884298, 12239217, 12543708, 15026425, 3741411, 6884990

58. Taurocholic acid sulfotransferase (MAR12286), EC 2.8.2.14
   PAPS + taurocholate → H+ + PAP + Taurocholic acid 3-sulfate  (cytosol)
   Genes: SULT2A1
   Evidence: PMID 16949895, 19131563, 25210150

59. 3alpha,7alpha-dihydroxy-5beta-cholanoyl-CoA:taurine N-choloyltransferase (MAR01723), EC 2.3.1.65
   chenodeoxycholoyl-CoA + taurine → CoA + taurochenodeoxycholate  (cytosol)
   Genes: BAAT
   Evidence: PMID 12810727, 6884990

60. Taurochenodeoxycholic acid 6alpha-hydroxylase (MAR12289), EC 1.14.13.97
   NADPH + O2 + taurochenodeoxycholate → H2O + NADP+ + Taurohyocholic acid; N-(3alpha,6alpha,7alpha-Trihydroxy-5beta-cholan-24-oyl)taurine  (cytosol)
   Genes: CYP3A4
   Evidence: PMID 10216279, 17263554

61. Taurochenodeoxycholic acid sulfotransferase (MAR12290), EC 2.8.2.14
   PAPS + taurochenodeoxycholate → H+ + PAP + Taurochenodeoxycholic acid 3-sulfate  (cytosol)
   Genes: SULT2A1
   Evidence: PMID 16949895, 19131563, 25210150

62. MAR01841, EC 6.2.1.-, 2.3.1.65
   ATP + lithocholate + taurine → AMP + H+ + PPi + taurolithocholate  (cytosol)
   Genes: BAAT
   Evidence: PMID 11980911, 11980911

63. hypotaurine:NAD+ oxidoreductase (MAR03911), EC 1.8.1.3
   H+ + NADH + taurine → H2O + hypotaurine + NAD+  (cytosol)
   Evidence: PMID 13979247, 16680556, 7295801 Closed in the default model.

64. MAR08759
   2 hypotaurine + O2 → 2 taurine  (cytosol) Closed in the default model.

65. Formation of Tauroursodeoxycholate (MAR10445)
   taurine + Ursodeoxycholyl Coenzyme A → CoA + tauroursodeoxycholate  (cytosol)
   Genes: BAAT
   Evidence: PMID 11344576, 6631218

66. Transport of Bile Acid, Tauroursodeoxycholate, Active Transport (MAR10451)
   ATP [cytosol] + H2O [cytosol] + tauroursodeoxycholate [cytosol] → ADP [cytosol] + H+ [cytosol] + Pi [cytosol] + tauroursodeoxycholate [extracellular]
   Genes: ABCB11 or ABCC3 or ABCC11
   Evidence: PMID 19498215

67. Tauroursodeoxycholic acid sulfotransferase (MAR12299), EC 2.8.2.14
   PAPS + tauroursodeoxycholate → H+ + PAP + Tauroursodeoxycholic acid 3-sulfate  (cytosol)
   Genes: SULT2A1
   Evidence: PMID 16949895, 19131563, 25210150

68. MAR10093
   taurine + alpha-muricholoyl-CoA → CoA + H+ + tauro-alpha-muricholic acid  (cytosol)
   Evidence: PMID 12810727, 6884990

69. MAR10096
   taurine + beta-muricholoyl-CoA → CoA + H+ + tauro-beta-muricholic acid  (cytosol)
   Evidence: PMID 12810727, 6884990

70. MAR10099
   taurine + omega-muricholoyl-CoA → CoA + H+ + tauro-omega-muricholic acid  (cytosol)
   Evidence: PMID 12810727, 6884990

71. MAR10107
   taurine + hyocholoyl-CoA → CoA + H+ + taurohyocholic acid  (cytosol)
   Evidence: PMID 12810727, 6884990

72. MAR10113
   taurine + dehydrocholoyl-CoA → CoA + H+ + taurodehydrocholic acid  (cytosol)
   Evidence: PMID 12810727, 6884990

73. MAR10123
   taurine + hyodeoxycholoyl-CoA → CoA + H+ + tauro-hyodeoxycholic acid  (cytosol)

74. MAR10130
   taurine + ursodeoxycholoyl-CoA → CoA + tauroursodeoxycholate  (cytosol)

75. 3-dehydro-deoxycholic acid formation (MAR12154), EC 1.14.13.97
   3alpha,12alpha-dihydroxy-5beta-cholanate + H+ + NADPH + O2 → 2 H2O + NADP+ + 3-dehydro-Deoxycholate  (cytosol)
   Genes: CYP3A4
   Evidence: PMID 15708356, 17263554

76. UDP-Glucuronosyltransferase (UGT) cytosolic (deoxycholic acid) (MAR12187), EC 2.4.1.17
   3alpha,12alpha-dihydroxy-5beta-cholanate + UDP-glucuronate → UDP + Deoxycholic acid-24glucuronide, CDA-24G  (cytosol)
   Genes: UGT2B7 or UGT2A1
   Evidence: PMID 23756265, 21995321

77. UDP-Glucuronosyltransferase (UGT) cytosolic (deoxycholic acid) (MAR12191), EC 2.4.1.17
   3alpha,12alpha-dihydroxy-5beta-cholanate + UDP-glucuronate → UDP + Deoxycholic acid-3glucuronide, CDA-3G  (cytosol)
   Genes: UGT2B7 or UGT2A1
   Evidence: PMID 23756265, 21995321

78. Deoxycholic acid sulfotransferase (MAR12197), EC 2.8.2.14
   3alpha,12alpha-dihydroxy-5beta-cholanate + PAPS → H+ + PAP + Deoxycholic acid 3-sulfate  (cytosol)
   Genes: SULT2A1
   Evidence: PMID 16949895, 19131563, 25210150

79. 3-dehydrocholic acid formation (MAR12145), EC 1.14.13.97
   cholate + H+ + NADPH + O2 → 2 H2O + NADP+ + 3-Dehydrocholic acid; 3oxo-7alpha,12alpha-Dihydroxy-5beta-cholan-24-oic acid  (cytosol)
   Genes: CYP3A4
   Evidence: PMID 15708356, 17263554

80. UDP-Glucuronosyltransferase (UGT) cytosolic (cholic acid) (MAR12167), EC 2.4.1.17
   cholate + UDP-glucuronate → UDP + Cholic acid-24glucuronide, CA-24G  (cytosol)
   Genes: UGT2A1
   Evidence: PMID 10529008, 8244999, 21995321, 23756265

81. Cholic acid sulfotransferase (MAR12173), EC 2.8.2.14
   cholate + PAPS → H+ + PAP + Cholic acid 3-sulfate  (cytosol)
   Genes: SULT2A1
   Evidence: PMID 16949895, 19131563, 25210150

82. Choloyl-CoA:glycine N-choloyltransferase (MAR01670), EC 2.3.1.65
   choloyl-CoA + glycine → CoA + glycocholate  (cytosol)
   Genes: BAAT
   Evidence: PMID 10884298, 12239217, 12543708, 15026425, 3741411, 6884990

83. Glycocholic acid sulfotransferase (MAR12236), EC 2.8.2.14
   glycocholate + PAPS → H+ + PAP + Glycocholic acid 3-sulfate  (cytosol)
   Genes: SULT2A1
   Evidence: PMID 16949895, 19131563, 25210150

84. MAR01682, EC 1.14.13.15
   5beta-cholestane-3alpha,7alpha-diol + H+ + NADPH + O2 → 5beta-cholestane-3alpha,7alpha,26-triol + H2O + NADP+  (mitochondria)
   Genes: CYP27A1
   Evidence: PMID 1708392, 2019602, 9660774

85. MAR01685, EC 1.14.13.15
   5beta-cholestane-3alpha,7alpha,26-triol + NADP+ → 3alpha,7alpha-dihydroxy-5beta-cholestan-26-al + H+ + NADPH  (mitochondria)
   Genes: CYP27A1
   Evidence: PMID 1708392, 9660774

86. MAR01693, EC 1.14.13.15
   3alpha,7alpha-dihydroxy-5beta-cholestan-26-al + NADPH + O2 → 3alpha,7alpha-dihydroxy-5beta-cholestanate + H2O + NADP+  (mitochondria)
   Genes: CYP27A1
   Evidence: PMID 1708392, 9660774

87. MAR02891, EC 1.14.13.67
   3alpha,7alpha-dihydroxy-5beta-cholestan-26-al + H2O + NADP+ ⇌ 3alpha,7alpha-dihydroxy-5beta-cholestanate + 2 H+ + NADPH  (mitochondria)
   Genes: CYP27A1
   Evidence: PMID 9660774

88. MAR02885, EC 1.5.3.11
   5beta-cholestane-3alpha,7alpha,26-triol + NAD+ ⇌ 3alpha,7alpha-dihydroxy-5beta-cholestan-26-al + H+ + NADH  (mitochondria)
   Genes: CYP27A1
   Evidence: PMID 9660774

89. 5-Beta-Cytochrome P450, Family 27, Subfamily A, Polypeptide 1 (MAR01567), EC 1.14.13.15
   5beta-cholestane-3alpha,7alpha,26-triol + H+ + NADPH + O2 → 3alpha,7alpha-dihydroxy-5beta-cholestan-26-al + 2 H2O + NADP+  (mitochondria)
   Genes: CYP27A1

90. MAR01687, EC 1.14.15.15
   5beta-cholestane-3alpha,7alpha-diol + H+ + NADPH + O2 → 5beta-cholestane-3alpha,7alpha,27-triol + H2O + NADP+  (mitochondria)
   Genes: CYP27A1
   Evidence: PMID 11454857

91. MAR01689, EC 1.14.15.15
   5beta-cholestane-3alpha,7alpha,27-triol + NAD+ → 3alpha,7alpha-dihydroxy-5beta-cholestan-27-al + H+ + NADH  (mitochondria)
   Genes: CYP27A1
   Evidence: PMID 9660774

92. MAR01691, EC 1.14.13.15
   3alpha,7alpha-dihydroxy-5beta-cholestan-27-al + H2O + NADP+ → 3alpha,7alpha-dihydroxy-5beta-cholestanate + 2 H+ + NADPH  (mitochondria)
   Genes: CYP27A1
   Evidence: PMID 9660774

93. 3alpha,7alpha-dihydroxy-5beta-cholestanate:CoA ligase (AMP-forming) (MAR01699), EC 6.2.1.28, 6.2.1.7
   3alpha,7alpha-dihydroxy-5beta-cholestanate + ATP + CoA → 25(R)DHCA-CoA + AMP + PPi  (endoplasmic reticulum)
   Genes: SLC27A5 or SLC27A2
   Evidence: PMID 10198260, 12543708, 3183523

94. Alpha-Methylacyl Coenzyme A Racemase (Reductase) (MAR00070), EC 5.1.99.4
   25(R)DHCA-CoA + 0.5 O2 → H2O + 3alpha,7alpha-dihydroxy-5beta-cholest-24-enoyl-CoA  (endoplasmic reticulum)
   Genes: AMACR

95. 3alpha,7alpha-dihydroxy-5beta-cholestanate:CoA ligase (AMP-forming) (MAR01700), EC 6.2.1.28, 6.2.1.7
   3alpha,7alpha-dihydroxy-5beta-cholestanate + ATP + CoA → 25(R)DHCA-CoA + AMP + PPi  (peroxisome)
   Genes: SLC27A5 or SLC27A2
   Evidence: PMID 10198260, 12543708, 3183523

96. 3alpha,7alpha-dihydroxy-5beta-cholestanoyl-CoA 25-epimerase (MAR01703), EC 5.1.99.4
   25(R)DHCA-CoA ⇌ 25(S)DHCA-CoA  (peroxisome)
   Genes: AMACR
   Evidence: PMID 7649182, 11060344, 10655068

97. MAR01704, EC 1.17.99.3
   25(S)DHCA-CoA + FAD → 3alpha,7alpha-dihydroxy-5beta-cholest-24-enoyl-CoA + FADH2  (peroxisome)
   Genes: ACOX2
   Evidence: PMID 8943006, 8387517

98. (24R,25R)-3alpha,7alpha,24-trihydroxy-5beta-cholestanoyl-CoA hydro-lyase [(24E)-3alpha,7alpha-Dihydroxy-5beta-cholest-24-enoyl-CoA-forming] (MAR01706), EC 4.2.1.107
   3alpha,7alpha-dihydroxy-5beta-cholest-24-enoyl-CoA + H2O → (24R,25R)3alpha,7alpha,24-trihydroxy-5beta-cholestanoyl-CoA  (peroxisome)
   Genes: EHHADH or HSD17B4
   Evidence: PMID 8902629, 19357427

99. (24R,25R)-3alpha,7alpha,24-trihydroxy-5beta-cholestanoyl-CoA:NAD+ oxidoreductase (MAR01708), EC 4.2.1.107
   (24R,25R)3alpha,7alpha,24-trihydroxy-5beta-cholestanoyl-CoA + NAD+ → 3alpha,7alpha-dihydroxy-24-oxo-5beta-cholestanoyl coa + H+ + NADH  (peroxisome)
   Genes: ACAA1 and EHHADH and HSD17B4
   Evidence: PMID 8902629

100. Propanoyl-CoA:acetyl-CoA C-acyltransferase (MAR01710), EC 2.3.1.176, 2.3.1.154
   3alpha,7alpha-dihydroxy-24-oxo-5beta-cholestanoyl coa + CoA → chenodeoxycholoyl-CoA + propanoyl-CoA  (peroxisome)
   Genes: ACAA1 or SCP2 or MYO5B
   Evidence: PMID 1703300, 10706581

101. chenodeoxycholoyl-CoA hydrolase (MAR01716), EC 3.1.2.2
   chenodeoxycholoyl-CoA + H2O → chenodiol + CoA + H+  (peroxisome)
   Genes: ACOT7 or ACOT2 or BAAT or ACOT4 or ACOT1 or ACOT6
   Evidence: PMID 11673457, 11454857, 10944470, 10817395

102. 3alpha,7alpha-dihydroxy-5beta-cholanoyl-CoA:taurine N-choloyltransferase (MAR01720), EC 2.3.1.65
   chenodeoxycholoyl-CoA + taurine → CoA + taurochenodeoxycholate  (peroxisome)
   Genes: BAAT
   Evidence: PMID 12810727, 6884990

103. Bile Acid Coenzyme A: Amino Acid N-Acyltransferase (MAR00085), EC 2.3.1.65
   chenodeoxycholoyl-CoA + glycine → CoA + glycochenodeoxycholate  (peroxisome)
   Genes: BAAT

104. Hydroxysteroid (17-Beta) Dehydrogenase 4 (MAR01456)
   (24R,25R)3alpha,7alpha,24-trihydroxy-5beta-cholestanoyl-CoA + 2 H+ + 2 NADPH + O2 → 3alpha,7alpha-dihydroxy-5beta-cholest-24-enoyl-CoA + 3 H2O + 2 NADP+  (peroxisome)
   Genes: HSD17B4

105. Peroxisomal Thiolase 2 (MAR01711), EC 2.7.7.4
   7 3alpha,7alpha-dihydroxy-5beta-cholest-24-enoyl-CoA + 3 CO2 + 8 CoA + 2 H2O → 8 propanoyl-CoA + 7 Chenodeoxyglycocholoyl Coenzyme A  (peroxisome)
   Genes: SCP2
   Evidence: PMID 1703300

106. Bile Acid Coenzyme A: Amino Acid N-Acyltransferase (MAR00084), EC 2.3.1.65
   glycine + Chenodeoxyglycocholoyl Coenzyme A → CoA + glycochenodeoxycholate  (peroxisome)
   Genes: BAAT

107. Alpha-Methylacyl Coenzyme A Racemase (Reductase) (MAR00069), EC 5.1.99.4
   25(R)DHCA-CoA + 0.5 O2 → 3alpha,7alpha-dihydroxy-5beta-cholest-24-enoyl-CoA + H2O  (peroxisome)
   Genes: AMACR

108. Propionyl Coenzyme A C2-Trimethyltridecanoyltransferase (MAR02953), EC 2.3.1.154
   25(R)DHCA-CoA + CoA + O2 → chenodeoxycholoyl-CoA + H2O + propanoyl-CoA  (peroxisome)
   Genes: SCP2
   Evidence: PMID 10706581

109. chenodeoxycholate:CoA ligase (AMP-forming) (MAR01727), EC 6.2.1.7
   ATP + chenodiol + CoA → AMP + chenodeoxycholoyl-CoA + PPi  (endoplasmic reticulum)
   Genes: SLC27A5 or SLC27A2
   Evidence: PMID 10749848, 10884298, 15026425, 438652, 6173037

110. cholesterol,NADPH-hemoprotein reductase:oxygen oxidoreductase (24-hydroxylating) (MAR01735), EC 1.14.13.98
   cholesterol + H+ + NADPH + O2 → 24-hydroxycholesterol + H2O + NADP+  (cytosol)
   Genes: CYP46A1
   Evidence: PMID 14640697, 10377398

111. MAR01737, EC 1.14.13.99
   24-hydroxycholesterol + H+ + NADPH + O2 → cholest-5-ene-3beta,7alpha,24(S)-triol + H2O + NADP+  (cytosol)
   Genes: CYP39A1
   Evidence: PMID 10748047

112. MAR01738, EC 1.1.1.181
   cholest-5-ene-3beta,7alpha,24(S)-triol + NAD+ → 4-cholesten-7alpha,24(S)-diol-3-one + H+ + NADH  (cytosol)
   Genes: HSD3B7
   Evidence: PMID 12679481, 11067870

113. MAR01739, EC 1.14.13.95
   4-cholesten-7alpha,24(S)-diol-3-one + H+ + NADPH + O2 → 4-cholesten-7alpha,12alpha,24(S)-triol-3-one + H2O + NADP+  (cytosol)
   Genes: CYP8B1
   Evidence: PMID 10051404

114. MAR01740, EC 1.3.1.3
   4-cholesten-7alpha,12alpha,24(S)-triol-3-one + H+ + NADPH → 5beta-cholestan-7alpha,12alpha,24(S)-triol-3-one + NADP+  (cytosol)
   Genes: AKR1D1
   Evidence: PMID 7508385

115. MAR01742, EC 1.1.1.50
   5beta-cholestan-7alpha,12alpha,24(S)-triol-3-one + H+ + NADPH → 5beta-cholestan-3alpha,7alpha,12alpha,24(S)-tetrol + NADP+  (cytosol)
   Genes: AKR1C4
   Evidence: PMID 11158055

116. MAR01741, EC 1.3.1.3
   4-cholesten-7alpha,24(S)-diol-3-one + H+ + NADPH → 5beta-cholestan-7alpha,24(S)-diol-3-one + NADP+  (cytosol)
   Genes: AKR1D1
   Evidence: PMID 7508385

117. MAR01743, EC 1.1.1.50
   5beta-cholestan-7alpha,24(S)-diol-3-one + H+ + NADPH → 5beta-cholestan-3alpha,7alpha,24(S)-triol + NADP+  (cytosol)
   Genes: AKR1C4
   Evidence: PMID 11158055

118. MAR01746, EC 1.14.13.15
   5beta-cholestan-3alpha,7alpha,12alpha,24(S)-tetrol + H+ + NADPH + O2 → 5beta-cholestan-3alpha,7alpha,12alpha,24(S),27-pentol + H2O + NADP+  (mitochondria)
   Genes: CYP27A1
   Evidence: PMID 1708392, 2019602, 9660774

119. MAR01748, EC 1.14.13.15
   5beta-cholestan-3alpha,7alpha,12alpha,24(S),27-pentol + H+ + NADPH + O2 → 3alpha,7alpha,12alpha,24(S)-tetrahydroxy-5beta-cholestan-27-al + 2 H2O + NADP+  (mitochondria)
   Genes: CYP27A1
   Evidence: PMID 1708392, 9660774

120. MAR01750, EC 1.14.13.15
   3alpha,7alpha,12alpha,24(S)-tetrahydroxy-5beta-cholestan-27-al + NADPH + O2 → H2O + NADP+ + tetraHCA  (mitochondria)
   Genes: CYP27A1
   Evidence: PMID 1708392, 9660774

121. MAR01747, EC 1.14.13.15
   5beta-cholestan-3alpha,7alpha,24(S)-triol + H+ + NADPH + O2 → 5beta-cholestan-3alpha,7alpha,24(S),27-tetrol + H2O + NADP+  (mitochondria)
   Genes: CYP27A1
   Evidence: PMID 1708392, 2019602, 9660774

122. MAR01749, EC 1.14.13.15
   5beta-cholestan-3alpha,7alpha,24(S),27-tetrol + H+ + NADPH + O2 → 3alpha,7alpha,24(S)-trihydroxy-5beta-cholestan-27-al + 2 H2O + NADP+  (mitochondria)
   Genes: CYP27A1
   Evidence: PMID 1708392, 9660774

123. MAR01751, EC 1.14.13.15
   3alpha,7alpha,24(S)-trihydroxy-5beta-cholestan-27-al + NADPH + O2 → 3,7,24THCA + H2O + NADP+  (mitochondria)
   Genes: CYP27A1
   Evidence: PMID 1708392, 9660774

124. MAR01754, EC 6.2.1.7
   ATP + CoA + tetraHCA → 25(R)TetraHCA-CoA + AMP + PPi  (cytosol)
   Genes: SLC27A5 or SLC27A2
   Evidence: PMID 10479480, 10749848, 11980911